One subsystem of Path2Models BMID000000141717, a genome-scale metabolic model of Flavobacterium branchiophilum (strain FL-15): 1 reaction.
The model assigns no subsystems; reactions are grouped by the KEGG pathway of their KEGG reaction, so a group may be only a fragment of its pathway. Arrows are two-way because the pipeline did not curate directions.

reaction | equation | compartment | EC | gene rule | PMID
2-trans,6-trans-farnesol:NADP+ 1-oxidoreductase | H(+) + (2E,6E)-farnesal + NADPH <=> (2E,6E)-farnesol + NADP(+) | intracellular | 1.1.1.216 | - | -

Subsystem: Sesquiterpenoid and triterpenoid biosynthesis